547043.6.PATRIC.KEGGprot.bhi (csbl/cdifficile_diet_interactions): One carbon pool by folate
Organism: an organism or community that the file does not name
12 reactions and 6 genes.
The model file names no subsystems; reactions are grouped by the subsystem or pathway that their identifiers have in BiGG, VMH, KEGG or MetaCyc, so a group may be only a fragment of its pathway.
Gene identifiers with a prefix, such as bpsc:BBPC_0301, appear to be sequence matches in KEGG and can belong to other species.

- 5-Formyltetrahydrofolate + ATP => 5-10-Methenyltetrahydrofolate + ADP + Phosphate in the cytosol. 5-Formyltetrahydrofolate Cyclo-Ligase (EC 6.3.3.2), encoded by bpsc:BBPC_0301.
- 10-Formyltetrahydrofolate + H+ <=> H2O + 5-10-Methenyltetrahydrofolate in the cytosol. Methenyltetrahydrofolate Cyclohydrolase (EC 3.5.4.9), encoded by bpsc:BBPC_0755.
- NADPH + 5-10-Methenyltetrahydrofolate <=> 5-10-Methylenetetrahydrofolate + NADP in the cytosol. Methylenetetrahydrofolate Dehydrogenase (Nadp+) (EC 1.5.1.5), encoded by bpsc:BBPC_0755.
- NADH + H+ + 5-10-Methylenetetrahydrofolate <=> 5-Methyltetrahydrofolate + NAD in the cytosol. 5-Methyltetrahydrofolate:Nad+ Oxidoreductase (EC 1.5.1.20), encoded by bpsc:BBPC_0859 or bbar:RHAL1_02630.
- NADPH + H+ + 5-10-Methylenetetrahydrofolate <=> NADP + 5-Methyltetrahydrofolate in the cytosol. 5,10-methylenetetrahydrofolate reductase (FADH)-(NADP) (EC 1.5.1.20), encoded by bpsc:BBPC_0859 or bbar:RHAL1_02630.
- ATP + Formate + Tetrahydrofolate <=> ADP + Phosphate + 10-Formyltetrahydrofolate in the cytosol. Formate--Tetrahydrofolate Ligase (EC 6.3.4.3), encoded by bpsc:BBPC_0177.
- Folate + 2 NADPH + 2 H+ <=> 2 NADP + Tetrahydrofolate in the cytosol. 5,6,7,8-Tetrahydrofolate:Nadp+ Oxidoreductase (EC 1.5.1.3), encoded by bpsc:BBPC_0416.
- NADP + Tetrahydrofolate <=> NADPH + H+ + Dihydrofolate in the cytosol. 5,6,7,8-tetrahydrofolate:NADP+ oxidoreductase (EC 1.5.1.3), encoded by bpsc:BBPC_0416.
- NAD + Dihydrofolate <=> NADH + H+ + Folate in the cytosol. Dihydrofolate:NAD+ oxidoreductase (EC 1.5.1.3), encoded by bpsc:BBPC_0416.
- 2 NAD + Tetrahydrofolate <=> 2 NADH + 2 H+ + Folate in the cytosol. 5,6,7,8-Tetrahydrofolate:NAD+ oxidoreductase (EC 1.5.1.3), encoded by bpsc:BBPC_0416.
- NADP + Dihydrofolate <=> NADPH + H+ + Folate in the cytosol. Dihydrofolate:NADP+ oxidoreductase (EC 1.5.1.3), encoded by bpsc:BBPC_0416.
- NADH + H+ + Dihydrofolate <=> NAD + Tetrahydrofolate in the cytosol. 5,6,7,8-Tetrahydrofolate:NAD+ oxidoreductase (EC 1.5.1.3), encoded by bpsc:BBPC_0416.

Genes: bpsc:BBPC_0301, bpsc:BBPC_0755, bpsc:BBPC_0859, bbar:RHAL1_02630, bpsc:BBPC_0177, bpsc:BBPC_0416